Exchange and demand reactions in Oscillibacter sp. 57 20 (metagenomic species pangenome msp_0903)
Subsystem of Gut microbiome atlas model msp_0903, a genome-scale metabolic model of Oscillibacter sp. 57 20 (metagenomic species pangenome msp_0903). It holds 126 reactions.

Boundary reactions, boundary, both ways: Cl-; Cu2+; Mg; Ca2+; H2O; H2; Fe2+; fe3; L-Alanine; L-Arginine; L-Asparagine; L-Aspartate; L-Cysteine; L-Glutamate; L-Glutamine; L-Histidine; L-Isoleucine; L-Leucine; L-Lysine; L-Methionine; L-Phenylalanine; L-Threonine; L-Tryptophan; L-Tyrosine; L-Valine; Glycine; L-Proline; Mn2+; Co2+; Folate; H+; Zn2+; L-Serine.
Boundary reactions, boundary, closed by default: Sulfate; NH3; O2; H2S; Amylotriose; BIOT; Cytidine; Cytosine; D-Alanine; Deoxyguanosine; Deoxyinosine; Deoxyuridine; Glycerol; GSH; Guanine; Homocysteine; L-Inositol; Ornithine; PPi; XAN; 5'-Deoxyadenosine; Citrate; Cys-Gly; Dulcose; Glycolaldehyde; Maltohexaose; Methanol; N-Acetyl-D-glucosamine; PM; Putrescine; Sorbitol; Spermidine; Thiamin; Oxidized glutathione; Adenine; Nicotinamide; D-Glutamate; N-Acetyl-D-mannosamine; Siroheme; Menaquinone 7; 2-Demethylmenaquinone 8; Menaquinone 8; Ubiquinone-8; Neu5Ac; Nicotinamide ribonucleotide; 1,2-Diacyl-sn-glycerol dioctadecanoyl; L-Fucose; Amylose; Melitose; H2O2; Sulfite.
Boundary reactions, boundary, leaves the system: Biomass; D-Lactate; Ethanol; Formate; L-Lactate; Propionate; CO2; Acetate; Succinate; Acetaldehyde; Choline; Acetoacetate; Formaldehyde; Fumarate; indol; Isovaleric acid.
Boundary reactions, boundary, enters the system: Phosphate; D-Glucose; Adenosine; AMP; Deoxyadenosine; Deoxycytidine; D-Ribose; Heme; HYXN; Inosine; LACT; L-Arabinose; Maltose; Niacin; Pyridoxal; Riboflavin; Sucrose; Thyminose; Uracil; Uridine; PAN; D-Fructose; D-Mannose; beta D-Galactose; Starch; Melibiose.